One subsystem of AGORA2 Bacillus cereus AH1134, a genome-scale metabolic model of Bacillus cereus AH1134, version 2.01: 191 reactions and 234 genes (part 2 of 2).

reaction | equation | compartment | EC | gene rule | PMID
Glycyl-L-methionine transport via ABC system | ATP [cytosol] + Glycyl-L-methionine [extracellular space] + H2O [cytosol] → ADP [cytosol] + Glycyl-L-methionine [cytosol] + H+ [cytosol] + phosphate [cytosol] | several | - | (BCAH1134_RS25010 or BCAH1134_RS04400) or (BCAH1134_RS25000 or BCAH1134_RS21760 or BCAH1134_RS04390 or BCAH1134_RS02510) or (BCAH1134_RS04395 or BCAH1134_RS25005) or (BCAH1134_RS04380 or BCAH1134_RS04410 or BCAH1134_RS24845 or BCAH1134_RS24990 or BCAH1134_RS02750 or BCAH1134_RS23995 or BCAH1134_RS22540 or BCAH1134_RS16135 or BCAH1134_RS06670 or BCAH1134_RS06675 or BCAH1134_RS06680 or BCAH1134_RS22370 or BCAH1134_RS24850) | -
Glycyl-L-phenylalanine transport via ABC system | ATP [cytosol] + Glycylphenylalanine [extracellular space] + H2O [cytosol] → ADP [cytosol] + Glycylphenylalanine [cytosol] + H+ [cytosol] + phosphate [cytosol] | several | - | (BCAH1134_RS04400 or BCAH1134_RS25010) or (BCAH1134_RS02510 or BCAH1134_RS04390 or BCAH1134_RS21760 or BCAH1134_RS25000) or (BCAH1134_RS04395 or BCAH1134_RS25005) or (BCAH1134_RS24990 or BCAH1134_RS04410 or BCAH1134_RS04380 or BCAH1134_RS24845 or BCAH1134_RS23995 or BCAH1134_RS22540 or BCAH1134_RS02750 or BCAH1134_RS06670 or BCAH1134_RS16135 or BCAH1134_RS24850 or BCAH1134_RS06680 or BCAH1134_RS22370 or BCAH1134_RS06675) | -
Glycyl-L-proline transport via ABC system | ATP [cytosol] + Glycylproline [extracellular space] + H2O [cytosol] → ADP [cytosol] + Glycylproline [cytosol] + H+ [cytosol] + phosphate [cytosol] | several | - | (BCAH1134_RS04400 or BCAH1134_RS25010) or (BCAH1134_RS21760 or BCAH1134_RS25000 or BCAH1134_RS02510 or BCAH1134_RS04390) or (BCAH1134_RS04395 or BCAH1134_RS25005) or (BCAH1134_RS16135 or BCAH1134_RS06670 or BCAH1134_RS06680 or BCAH1134_RS24850 or BCAH1134_RS22370 or BCAH1134_RS06675 or BCAH1134_RS24845 or BCAH1134_RS04410 or BCAH1134_RS04380 or BCAH1134_RS24990 or BCAH1134_RS02750 or BCAH1134_RS22540 or BCAH1134_RS23995) | -
Glycyl-L-tyrosine transport via ABC system | ATP [cytosol] + Glycyl-L-tyrosine [extracellular space] + H2O [cytosol] → ADP [cytosol] + Glycyl-L-tyrosine [cytosol] + H+ [cytosol] + phosphate [cytosol] | several | - | (BCAH1134_RS04400 or BCAH1134_RS25010) or (BCAH1134_RS21760 or BCAH1134_RS25000 or BCAH1134_RS02510 or BCAH1134_RS04390) or (BCAH1134_RS04395 or BCAH1134_RS25005) or (BCAH1134_RS23995 or BCAH1134_RS22540 or BCAH1134_RS02750 or BCAH1134_RS24990 or BCAH1134_RS04410 or BCAH1134_RS24845 or BCAH1134_RS04380 or BCAH1134_RS06675 or BCAH1134_RS24850 or BCAH1134_RS06680 or BCAH1134_RS22370 or BCAH1134_RS16135 or BCAH1134_RS06670) | -
Glycine Reversible Transport via Proton Symport | Glycine [extracellular space] + H+ [extracellular space] ⇌ Glycine [cytosol] + H+ [cytosol] | several | - | 405533.4.351_7.peg | -
H2O Transport via Diffusion | H2O [extracellular space] ⇌ H2O [cytosol] | several | - | - | -
h2s transport (diffusion) | Hydrogen sulfide [extracellular space] ⇌ Hydrogen sulfide [cytosol] | several | - | - | -
Heme transport via ABC system | ATP [cytosol] + H2O [cytosol] + Protoheme [extracellular space] → ADP [cytosol] + H+ [cytosol] + Protoheme [cytosol] + phosphate [cytosol] | several | 3.6.3.41 | - | -
hexanesulfonate transport via ABC system | ATP [cytosol] + H2O [cytosol] + hexanesulfonate [extracellular space] → ADP [cytosol] + H+ [cytosol] + hexanesulfonate [cytosol] + phosphate [cytosol] | several | - | BCAH1134_RS22185 and BCAH1134_RS22190 and BCAH1134_RS22180 | -
Mercury (Hg+2) ABC transporter | ATP [cytosol] + H2O [cytosol] + Hg2+ [cytosol] → ADP [cytosol] + H+ [cytosol] + Hg2+ [extracellular space] + phosphate [cytosol] | several | - | BCAH1134_RS00675 | -
L-histidine reversible transport via proton symport | H+ [extracellular space] + L-histidine [extracellular space] ⇌ H+ [cytosol] + L-histidine [cytosol] | several | - | - | -
Hypoxanthine Transport | Hypoxanthine [extracellular space] ⇌ Hypoxanthine [cytosol] | several | - | BCAH1134_RS01860 or BCAH1134_RS02260 | -
L-isoleucine transport via ABC system | ATP [cytosol] + H2O [cytosol] + L-isoleucine [extracellular space] → ADP [cytosol] + H+ [cytosol] + L-isoleucine [cytosol] + phosphate [cytosol] | several | - | 405533.4.3144_26.peg or 405533.4.3145_23.peg or 405533.4.3146_24.peg or 405533.4.3147_25.peg or 405533.4.3148_22.peg | -
L-isoleucine reversible transport via proton symport | H+ [extracellular space] + L-isoleucine [extracellular space] ⇌ H+ [cytosol] + L-isoleucine [cytosol] | several | - | (BCAH1134_RS10945 or BCAH1134_RS05645 or BCAH1134_RS23880 or BCAH1134_RS01840 or BCAH1134_RS02515 or BCAH1134_RS15955) or BCAH1134_RS27720 | -
Transport of L-Isoleucine  via Sodium Symport | L-isoleucine [extracellular space] + Sodium [extracellular space] → L-isoleucine [cytosol] + Sodium [cytosol] | several | - | 405533.4.1095_27.peg or 405533.4.2179_27.peg or 405533.4.3172_27.peg or 405533.4.348_27.peg or 405533.4.349_28.peg or 405533.4.458_27.peg or 405533.4.4786_27.peg | -
Indole-3-pyruvate decarboxylase | H+ + Indolepyruvate ⇌ CO2 + indol-3-ylacetaldehyde | cytosol | 4.1.1.43, 4.1.1.74 | BCAH1134_RS20530 | -
isethionate transport via ABC system | ATP [cytosol] + H2O [cytosol] + Isethionic acid [extracellular space] → ADP [cytosol] + H+ [cytosol] + Isethionic acid [cytosol] + phosphate [cytosol] | several | - | BCAH1134_RS22180 and BCAH1134_RS22185 and BCAH1134_RS22190 | -
Isoniazid permease | Isoniazid [extracellular space] ⇌ Isoniazid [cytosol] | several | - | - | -
L-cysteate transport via ABC system | L-cysteate(1-) [extracellular space] + ATP [cytosol] + H2O [cytosol] → L-cysteate(1-) [cytosol] + ADP [cytosol] + H+ [cytosol] + phosphate [cytosol] | several | - | BCAH1134_RS22190 and BCAH1134_RS22185 and BCAH1134_RS22180 | -
L-leucine transport via ABC system | ATP [cytosol] + H2O [cytosol] + L-leucine [extracellular space] → ADP [cytosol] + H+ [cytosol] + L-leucine [cytosol] + phosphate [cytosol] | several | - | 405533.4.3144_26.peg or 405533.4.3145_23.peg or 405533.4.3146_24.peg or 405533.4.3147_25.peg or 405533.4.3148_22.peg | -
L-leucine reversible transport via proton symport | H+ [extracellular space] + L-leucine [extracellular space] ⇌ H+ [cytosol] + L-leucine [cytosol] | several | - | (BCAH1134_RS05645 or BCAH1134_RS10945 or BCAH1134_RS23880 or BCAH1134_RS01840 or BCAH1134_RS15955 or BCAH1134_RS02515) or BCAH1134_RS27720 | -
Transport of L-Leucine via Sodium Symport | L-leucine [extracellular space] + Sodium [extracellular space] → L-leucine [cytosol] + Sodium [cytosol] | several | - | 405533.4.1095_27.peg or 405533.4.2179_27.peg or 405533.4.3172_27.peg or 405533.4.348_27.peg or 405533.4.349_28.peg or 405533.4.458_27.peg or 405533.4.4786_27.peg | -
L-lysine transport out via proton antiport (cytoplasm to extracellular) | H+ [extracellular space] + L-lysine [cytosol] → H+ [cytosol] + L-lysine [extracellular space] | several | - | BCAH1134_RS24210 or BCAH1134_RS17125 | -
L-Lactate Reversible Transport via Proton Symport | H+ [extracellular space] + L-lactate [extracellular space] ⇌ H+ [cytosol] + L-lactate [cytosol] | several | - | BCAH1134_RS14245 or WP_000109103.1 or BCAH1134_RS04690 or WP_001099338.1 or BCAH1134_RS01465 | -
maltohexaose transport via ABC system | ATP [cytosol] + H2O [cytosol] + Maltohexaose [extracellular space] → ADP [cytosol] + H+ [cytosol] + Maltohexaose [cytosol] + phosphate [cytosol] | several | - | BCAH1134_RS18580 or BCAH1134_RS18575 or BCAH1134_RS18600 or BCAH1134_RS18585 | -
Maltotriose transport via ABC system | ATP [cytosol] + H2O [cytosol] + maltotriose [extracellular space] → ADP [cytosol] + H+ [cytosol] + maltotriose [cytosol] + phosphate [cytosol] | several | 3.6.3 | BCAH1134_RS18575 and BCAH1134_RS18585 and BCAH1134_RS18600 and BCAH1134_RS18580 | -
maltose transport via ABC system | ATP [cytosol] + H2O [cytosol] + Maltose [extracellular space] → ADP [cytosol] + H+ [cytosol] + Maltose [cytosol] + phosphate [cytosol] | several | 3.6.3.19 | BCAH1134_RS18600 or (BCAH1134_RS18585 and BCAH1134_RS18575 and BCAH1134_RS18580) | -
maltose transport via PEP:Pyr PTS | Maltose [extracellular space] + Phosphoenolpyruvate [cytosol] → Maltose 6-phosphate [cytosol] + Pyruvate [cytosol] | several | - | BCAH1134_RS00485 and BCAH1134_RS00485 and BCAH1134_RS18770 and unknown gene | -
D-mannose transport via PEP:Pyr PTS | D-Mannose [extracellular space] + Phosphoenolpyruvate [cytosol] → D-Mannose 6-phosphate [cytosol] + Pyruvate [cytosol] | several | - | unknown genes and BCAH1134_RS18770 and unknown genes | -
Methanol Diffusion | methanol [extracellular space] ⇌ methanol [cytosol] | several | - | - | -
L-methionyl-L-alanine transport via ABC system | ATP [cytosol] + H2O [cytosol] + L-methionyl-L-alanine [extracellular space] → ADP [cytosol] + H+ [cytosol] + L-methionyl-L-alanine [cytosol] + phosphate [cytosol] | several | - | (BCAH1134_RS25010 or BCAH1134_RS04400) or (BCAH1134_RS21760 or BCAH1134_RS25000 or BCAH1134_RS02510 or BCAH1134_RS04390) or (BCAH1134_RS25005 or BCAH1134_RS04395) or (BCAH1134_RS02750 or BCAH1134_RS23995 or BCAH1134_RS22540 or BCAH1134_RS24845 or BCAH1134_RS04410 or BCAH1134_RS04380 or BCAH1134_RS24990 or BCAH1134_RS06680 or BCAH1134_RS22370 or BCAH1134_RS24850 or BCAH1134_RS06675 or BCAH1134_RS06670 or BCAH1134_RS16135) | -
D-methionine transport via ABC system | ATP [cytosol] + H2O [cytosol] + D-Methionine [extracellular space] → ADP [cytosol] + H+ [cytosol] + D-Methionine [cytosol] + phosphate [cytosol] | several | - | (BCAH1134_RS13205 or BCAH1134_RS24775 or BCAH1134_RS00135) and (BCAH1134_RS13200 or WP_000721595.1 or BCAH1134_RS24785 or WP_000735072.1 or BCAH1134_RS05990 or WP_000735086.1 or BCAH1134_RS00140) and unknown gene | -
L-methionine S-oxide transport via ABC system | ATP [cytosol] + H2O [cytosol] + L-Methionine Sulfoxide [extracellular space] → ADP [cytosol] + H+ [cytosol] + L-Methionine Sulfoxide [cytosol] + phosphate [cytosol] | several | - | (BCAH1134_RS13205 or BCAH1134_RS24775 or BCAH1134_RS00135) and (BCAH1134_RS13200 or WP_000721595.1 or BCAH1134_RS24785 or WP_000735086.1 or BCAH1134_RS00140 or BCAH1134_RS05990 or WP_000735072.1) and unknown gene | -
L-methionine R-oxide transport via ABC system | ATP [cytosol] + H2O [cytosol] + L-methionine-R-sulfoxide [extracellular space] → ADP [cytosol] + H+ [cytosol] + L-methionine-R-sulfoxide [cytosol] + phosphate [cytosol] | several | - | unknown gene and (WP_000735072.1 or WP_000735086.1 or BCAH1134_RS00140 or BCAH1134_RS05990 or BCAH1134_RS24785 or BCAH1134_RS13200 or WP_000721595.1) and (BCAH1134_RS24775 or BCAH1134_RS00135 or BCAH1134_RS13205) | -
L-methionine transport via ABC system | ATP [cytosol] + H2O [cytosol] + L-methionine [extracellular space] → ADP [cytosol] + H+ [cytosol] + L-methionine [cytosol] + phosphate [cytosol] | several | - | 405533.4.1165_25.peg or 405533.4.24_23.peg or 405533.4.26_25.peg or 405533.4.2610_25.peg or 405533.4.2611_24.peg or 405533.4.2612_23.peg or 405533.4.4948_24.peg or 405533.4.4949_23.peg or 405533.4.4950_25.peg or 405533.4.5117_28.peg or 405533.4.5118_27.peg or 405533.4.5119_26.peg or 405533.4.5637_23.peg | -
L-methionine reversible transport via proton symport | H+ [extracellular space] + L-methionine [extracellular space] ⇌ H+ [cytosol] + L-methionine [cytosol] | several | - | 405533.4.1088.peg | -
Menaquinone Secretion/ Uptake (Menaquinone 8) | Menaquinone 8 [cytosol] ⇌ Menaquinone 8 [extracellular space] | several | - | - | -
mannitol transport via PEP:Pyr PTS | D-Mannitol [extracellular space] + Phosphoenolpyruvate [cytosol] → D-Mannitol 1-phosphate [cytosol] + Pyruvate [cytosol] | several | - | unknown genes and BCAH1134_RS18770 and unknown gene | -
manganese transport in via proton symport | H+ [extracellular space] + Mn2+ [extracellular space] → H+ [cytosol] + Mn2+ [cytosol] | several | - | BCAH1134_RS16110 | -
molybdate transport via ABC system | ATP [cytosol] + H2O [cytosol] + Molybdate [extracellular space] → ADP [cytosol] + H+ [cytosol] + Molybdate [cytosol] + phosphate [cytosol] | several | 3.6.3.29 | BCAH1134_RS24880 | -
MOPS transport via ABC system | ATP [cytosol] + H2O [cytosol] + 3-(n-Morpholino)Propanesulfonic Acid [extracellular space] → ADP [cytosol] + H+ [cytosol] + 3-(n-Morpholino)Propanesulfonic Acid [cytosol] + phosphate [cytosol] | several | - | BCAH1134_RS22180 and BCAH1134_RS22190 and BCAH1134_RS22185 | -
Menaquinone 7 secretion | Menaquinone 7 [cytosol] → Menaquinone 7 [extracellular space] | several | - | - | -
methanesulfonate transport via ABC system (periplasm) | ATP [cytosol] + H2O [cytosol] + methanesulfonate [extracellular space] → ADP [cytosol] + H+ [cytosol] + methanesulfonate [cytosol] + phosphate [cytosol] | several | - | BCAH1134_RS22190 and BCAH1134_RS22185 and BCAH1134_RS22180 | -
Uptake of Nicotinic Acid | Nicotinate [extracellular space] → Nicotinate [cytosol] | several | - | 405533.4.3025.peg | -
Sodium Proton Antiporter (H:Na Is 1:1) | H+ [extracellular space] + Sodium [cytosol] ⇌ H+ [cytosol] + Sodium [extracellular space] | several | - | (BCAH1134_RS13495 or BCAH1134_RS11955 or BCAH1134_RS02595) or BCAH1134_RS01885 or (BCAH1134_RS01885 and (WP_000253716.1 or WP_000711519.1 or BCAH1134_RS00280 or WP_000843992.1)) | -
Transport of Ammonium ion | Ammonium [extracellular space] ⇌ Ammonium [cytosol] | several | 3.2.1.18 | - | -
NMN permease | NMN [extracellular space] → NMN [cytosol] | several | - | 405533.4.4966_8.peg | -
nitrate transport in via proton symport | H+ [extracellular space] + Nitrate [extracellular space] → H+ [cytosol] + Nitrate [cytosol] | several | - | BCAH1134_RS23450 | -
nitrate transport in via nitrite antiport | Nitrite [cytosol] + Nitrate [extracellular space] → Nitrite [extracellular space] + Nitrate [cytosol] | several | - | 405533.4.4697_9.peg | -
O2 transport in via diffusion | O2 [extracellular space] → O2 [cytosol] | several | - | - | -
Octadecanoate transport via proton symport | H+ [extracellular space] + octadecanoate (n-C18:0) [extracellular space] → H+ [cytosol] + octadecanoate (n-C18:0) [cytosol] | several | - | - | -
Orotate Transporter | H+ [extracellular space] + Orotate [extracellular space] → H+ [cytosol] + Orotate [cytosol] | several | - | - | -
Oxalate secretion by diffusion | oxalate(2-) [cytosol] → oxalate(2-) [extracellular space] | several | - | - | -
Lead (Pb+2) ABC transporter | ATP [cytosol] + H2O [cytosol] + Lead [cytosol] → ADP [cytosol] + H+ [cytosol] + Lead [extracellular space] + phosphate [cytosol] | several | - | BCAH1134_RS00675 | -
pimelate transport via diffusion, reversible | Pimelate [extracellular space] ⇌ Pimelate [cytosol] | several | - | - | -
phosphate transport via ABC system | ATP [cytosol] + H2O [cytosol] + phosphate [extracellular space] → ADP [cytosol] + H+ [cytosol] + 2 phosphate [cytosol] | several | 3.6.3.27 | BCAH1134_RS19920 and (BCAH1134_RS19930 or BCAH1134_RS01975) and (BCAH1134_RS01980 or BCAH1134_RS19925) and (BCAH1134_RS01970 or BCAH1134_RS19935) | -
PIt6b irreversible | H+ [extracellular space] + phosphate [extracellular space] → H+ [cytosol] + phosphate [cytosol] | several | - | BCAH1134_RS05705 | -
PIt7ir | 3 Sodium [extracellular space] + phosphate [extracellular space] → 3 Sodium [cytosol] + phosphate [cytosol] | several | - | BCAH1134_RS02430 | -
Pantothenate sodium symporter | Sodium [extracellular space] + (R)-Pantothenate [extracellular space] → Sodium [cytosol] + (R)-Pantothenate [cytosol] | several | - | 405533.4.1246.peg or 405533.4.1341_1.peg | -
Diphosphate export via proton symport | H+ [cytosol] + Diphosphate [cytosol] → H+ [extracellular space] + Diphosphate [extracellular space] | several | - | BCAH1134_RS05705 | -
Transport of Proline via Pat4 | L-proline [extracellular space] ⇌ L-proline [cytosol] | several | - | BCAH1134_RS09685 | -
L proline transport in via proton symport | H+ [extracellular space] + L-proline [extracellular space] → H+ [cytosol] + L-proline [cytosol] | several | - | BCAH1134_RS09685 | -
Na+/Proline-L Symporter | Sodium [extracellular space] + L-proline [extracellular space] → Sodium [cytosol] + L-proline [cytosol] | several | - | BCAH1134_RS04640 | -
Putrescine-ABC transport | ATP [cytosol] + H2O [cytosol] + Putrescine [extracellular space] → ADP [cytosol] + H+ [cytosol] + phosphate [cytosol] + Putrescine [cytosol] | several | 3.6.3.31 | unknown genes and BCAH1134_RS04860 and BCAH1134_RS04855 and BCAH1134_RS04870 and BCAH1134_RS04865 | -
riboflavin transport in via proton symport reversible | H+ [extracellular space] + Riboflavin [extracellular space] ⇌ H+ [cytosol] + Riboflavin [cytosol] | several | - | BCAH1134_RS05845 | -
salicin transport via PEP:Pyr PTS | Phosphoenolpyruvate [cytosol] + Salicin [extracellular space] → Pyruvate [cytosol] + Salicin 6-phosphate [cytosol] | several | - | unknown genes and BCAH1134_RS18770 and unknown gene | -
D sorbitol transport via PEPPyr PTS | Phosphoenolpyruvate [cytosol] + D-glucitol [extracellular space] → Pyruvate [cytosol] + D-Sorbitol 6-phosphate [cytosol] | several | - | unknown gene and BCAH1134_RS18770 and unknown genes | -
sulfate transport in via proton symport | H+ [extracellular space] + sulfate [extracellular space] ⇌ H+ [cytosol] + sulfate [cytosol] | several | - | BCAH1134_RS02920 or BCAH1134_RS01670 or BCAH1134_RS07670 | -
spermidine transport via ABC system | ATP [cytosol] + H2O [cytosol] + Spermidine [extracellular space] → ADP [cytosol] + H+ [cytosol] + phosphate [cytosol] + Spermidine [cytosol] | several | 3.6.3.31 | unknown genes and BCAH1134_RS04860 and BCAH1134_RS04855 and BCAH1134_RS04870 and BCAH1134_RS04865 | -
succinate transport via proton symport | H+ [extracellular space] + Succinate [extracellular space] ⇌ H+ [cytosol] + Succinate [cytosol] | several | - | - | -
sucrose transport via PEP:Pyr PTS | Phosphoenolpyruvate [cytosol] + Sucrose [extracellular space] → Pyruvate [cytosol] + Sucrose 6-phosphate [cytosol] | several | 2.7.1.69 | unknown gene and BCAH1134_RS02290 and BCAH1134_RS18770 and BCAH1134_RS02290 | -
sulfoacetate transport via ABC system | ATP [cytosol] + H2O [cytosol] + sulfoacetate [extracellular space] → ADP [cytosol] + H+ [cytosol] + phosphate [cytosol] + sulfoacetate [cytosol] | several | - | BCAH1134_RS22185 and BCAH1134_RS22190 and BCAH1134_RS22180 | -
sulfate transport via ABC system | ATP [cytosol] + H2O [cytosol] + sulfate [extracellular space] → ADP [cytosol] + H+ [cytosol] + phosphate [cytosol] + sulfate [cytosol] | several | 3.6.3.25 | BCAH1134_RS04025 and BCAH1134_RS04035 and BCAH1134_RS04020 and BCAH1134_RS04030 | -
taurine transport via ABC system | ATP [cytosol] + H2O [cytosol] + Taurine [extracellular space] → ADP [cytosol] + H+ [cytosol] + phosphate [cytosol] + Taurine [cytosol] | several | 3.6.3.36 | BCAH1134_RS22190 and BCAH1134_RS22185 and BCAH1134_RS22180 | -
thiamine transport via ABC system | ATP [cytosol] + H2O [cytosol] + Thiamin [extracellular space] → ADP [cytosol] + H+ [cytosol] + phosphate [cytosol] + Thiamin [cytosol] | several | - | 405533.4.103_24.peg or 405533.4.104_23.peg or 405533.4.105_25.peg or 405533.4.2423_25.peg or 405533.4.383_25.peg or 405533.4.384_24.peg or 405533.4.385_23.peg | -
L-threonine reversible transport via proton symport | H+ [extracellular space] + L-threonine [extracellular space] ⇌ H+ [cytosol] + L-threonine [cytosol] | several | - | - | -
trehalose transport via PEP:Pyr PTS | Phosphoenolpyruvate [cytosol] + Trehalose [extracellular space] → Pyruvate [cytosol] + alpha,alpha-Trehalose 6-phosphate [cytosol] | several | 2.7.1.69 | BCAH1134_RS18770 and BCAH1134_RS01560 and unknown gene and BCAH1134_RS01560 | -
thiosulfate transport via ABC system | ATP [cytosol] + H2O [cytosol] + thiosulfate(2-) [extracellular space] → ADP [cytosol] + H+ [cytosol] + phosphate [cytosol] + thiosulfate(2-) [cytosol] | several | 3.6.3.25 | BCAH1134_RS04020 or BCAH1134_RS04035 | -
uracil transport in via proton symport | H+ [extracellular space] + uracil [extracellular space] → H+ [cytosol] + uracil [cytosol] | several | - | BCAH1134_RS17960 | -
L-valine transport via ABC system | ATP [cytosol] + H2O [cytosol] + L-valine [extracellular space] → ADP [cytosol] + H+ [cytosol] + phosphate [cytosol] + L-valine [cytosol] | several | - | 405533.4.3144_26.peg or 405533.4.3145_23.peg or 405533.4.3146_24.peg or 405533.4.3147_25.peg or 405533.4.3148_22.peg | -
L-valine reversible transport via proton symport | H+ [extracellular space] + L-valine [extracellular space] ⇌ H+ [cytosol] + L-valine [cytosol] | several | - | (BCAH1134_RS23880 or BCAH1134_RS10945 or BCAH1134_RS05645 or BCAH1134_RS02515 or BCAH1134_RS15955 or BCAH1134_RS01840) or BCAH1134_RS27720 | -
L-Valine Transport in via Sodium Symport | Sodium [extracellular space] + L-valine [extracellular space] → Sodium [cytosol] + L-valine [cytosol] | several | - | 405533.4.1095_27.peg or 405533.4.2179_27.peg or 405533.4.3172_27.peg or 405533.4.348_27.peg or 405533.4.349_28.peg or 405533.4.458_27.peg or 405533.4.4786_27.peg | -
xanthine transport in via proton symport | H+ [extracellular space] + Xanthine [extracellular space] → H+ [cytosol] + Xanthine [cytosol] | several | - | 405533.4.3002.peg or 405533.4.3446.peg or 405533.4.5499.peg | -
Major Facilitator (Mfs) Tcdb:2.A.18.6.3 | L-glutamate [extracellular space] + Sodium [extracellular space] → L-glutamate [cytosol] + Sodium [cytosol] | several | - | BCAH1134_RS05375 or BCAH1134_RS14190 | -
Major Facilitator(MFS) TCDB:2.A.1.14.6 | Chloride [extracellular space] ⇌ Chloride [cytosol] | several | - | BCAH1134_RS15170 or WP_000182467.1 | -
Major Facilitator (Mfs) Tcdb:2.A.18.8.1 | H+ [extracellular space] + L-serine [extracellular space] → H+ [cytosol] + L-serine [cytosol] | several | - | BCAH1134_RS01855 or (BCAH1134_RS07655 or BCAH1134_RS20340) | -
Major Facilitator (Mfs) Tcdb:2.A.1.44.1 | L-serine [extracellular space] ⇌ L-serine [cytosol] | several | - | 405533.4.1505_11.peg or 405533.4.4061_11.peg | -
7-Aminoclonazepam transport, reversible, hypothetical reaction | 7-Aminoclonazepam [extracellular space] ⇌ 7-Aminoclonazepam [cytosol] | several | - | - | -
7-Amino Nitrozepam transport, reversible, hypothetical reaction | 7-Amino Nitrozepam [extracellular space] ⇌ 7-Amino Nitrozepam [cytosol] | several | - | - | -
Chloramphenicol transport, reversible, hypothetical reaction | Chloramphenicol [extracellular space] ⇌ Chloramphenicol [cytosol] | several | - | - | -
Clonazepam transport, reversible, hypothetical reaction | Clonazepam [extracellular space] ⇌ Clonazepam [cytosol] | several | - | - | -
Nitrosochloramphenicol transport, reversible, hypothetical reaction | Nitrosochloramphenicol [extracellular space] ⇌ Nitrosochloramphenicol [cytosol] | several | - | - | -
Nitrazepam transport, reversible, hypothetical reaction | Nitrazepam, Benzalin, Neozepam [extracellular space] ⇌ Nitrazepam, Benzalin, Neozepam [cytosol] | several | - | - | -
Copper transport via ABC system | ATP [cytosol] + Cu2+ [extracellular space] + H2O [cytosol] → ADP [cytosol] + Cu2+ [cytosol] + H+ [cytosol] + phosphate [cytosol] | several | 3.6.3.4 | BCAH1134_RS00675 | -
Copper export via ATPase | ATP [cytosol] + Cu2+ [cytosol] + H2O [cytosol] → ADP [cytosol] + Cu2+ [extracellular space] + H+ [cytosol] + phosphate [cytosol] | several | 3.6.3, 3.6.3.4 | BCAH1134_RS00675 | -
magnesium transport via ABC system | ATP [cytosol] + H2O [cytosol] + magnesium [extracellular space] → ADP [cytosol] + H+ [cytosol] + magnesium [cytosol] + phosphate [cytosol] | several | 3.6.3.2 | - | -
magnesium transport in/out via permease (no H+) | magnesium [cytosol] ⇌ magnesium [extracellular space] | several | - | (WP_000734823.1 or WP_000388933.1 or WP_000964951.1 or WP_000932389.1) or (WP_002005674.1 or BCAH1134_RS23950 or BCAH1134_RS18970 or BCAH1134_RS08975) | -
D-ribose transport out via ABC system | ATP [cytosol] + H2O [cytosol] + D-ribose [cytosol] → ADP [cytosol] + H+ [cytosol] + phosphate [cytosol] + D-ribose [extracellular space] | several | - | BCAH1134_RS01725 and BCAH1134_RS01715 and BCAH1134_RS01710 and BCAH1134_RS01720 | -
D-ribose transport via ABC system | ATP [cytosol] + H2O [cytosol] + D-ribose [extracellular space] → ADP [cytosol] + H+ [cytosol] + phosphate [cytosol] + D-ribose [cytosol] | several | 3.6.3.17 | BCAH1134_RS01720 and BCAH1134_RS01710 and BCAH1134_RS01715 and BCAH1134_RS01725 | -

Subsystem: Transport, extracellular